One subsystem of Model Exported from COBRA Toolbox (Diogo-Antunes/MastersProject), a genome-scale metabolic model of an organism or community that the file does not name: 12 reactions and 10 genes.

1. Homoserine O trans acetylase, EC 2.3.1.31
   Acetyl-CoA + L-Homoserine <=> O-Acetyl-L-homoserine + Coenzyme-A  (cytosol)
   Genes: BZO99_RS10390
   Evidence: PMID 23974365, 30625152

2. O acetylhomoserine thiol lyase, EC 2.5.1.48, 2.5.1.49
   O-Acetyl-L-homoserine + Hydrogen-sulfide <=> Acetate + H+ + L-Homocysteine  (cytosol)
   Genes: BZO99_RS08815
   Evidence: PMID 23974365, 32194617

3. Metb1 (rev), EC 2.5.1.48
   O-Acetyl-L-homoserine + L-Cysteine => Acetate + L-Cystathionine + H+  (cytosol)
   Genes: BZO99_RS10385
   Evidence: PMID 23974365, 32194617, 29147021, 30625152

4. Cystathionine g lyase, EC 4.4.1.1
   L-Cystathionine + H2O-H2O => 2-Oxobutanoate + L-Cysteine + Ammonium  (cytosol)
   Genes: BZO99_RS07045 or BZO99_RS05920
   Evidence: PMID 23974365, 32194617, 26970054, 29147021

5. Cysteine desulfhydrase, EC 4.4.1.28, 4.4.1.8, 4.4.1.1
   L-Cysteine + H2O-H2O => Hydrogen-sulfide + Ammonium + Pyruvate  (cytosol)
   Genes: BZO99_RS07045 or BZO99_RS05920
   Evidence: PMID 23974365, 32194617, 29147021

6. Cysteine synthase, EC 2.5.1.47, 2.5.1.65
   O-Acetyl-L-serine + Hydrogen-sulfide => Acetate + L-Cysteine + H+  (cytosol)
   Genes: BZO99_RS04195 or BZO99_RS07050
   Evidence: PMID 23974365, 32194617, 29147021, 25527553, 29020004

7. O-succinylhomoserine lyase (H2S), EC 2.5.1.48
   Hydrogen-sulfide + O-Succinyl-L-homoserine => H+ + L-Homocysteine + Succinate  (cytosol)
   Genes: BZO99_RS08815
   Evidence: PMID 32194617, 29147021

8. Serine O-acetyltransferase, EC 2.3.1.30
   Acetyl-CoA + L-Serine <=> O-Acetyl-L-serine + Coenzyme-A  (cytosol)
   Genes: BZO99_RS03355
   Evidence: PMID 23974365, 32194617, 26970054, 29147021, 25527553, 30625152, 29020004

9. 5-methyltetrahydropteroyltriglutamate methyltransferase, EC 2.1.1.13, 2.1.1.14
   S-Adenosyl-L-homocysteine + H+ + 5 Methyltetrahydropteroyltri L glutamate C25H36N8O12 <=> S-Adenosyl-L-methionine + Tetrahydropteroyltri L glutamate C24H34N8O12  (cytosol)
   Genes: BZO99_RS08140
   Evidence: PMID 30625152

10. S-ribosylhomocysteine cleavage enzyme, EC 4.4.1.21
   S-Ribosyl-L-homocysteine => 4,5-dihydroxy-2,3-pentanedione + L-Homocysteine  (cytosol)
   Genes: BZO99_RS02560
   Evidence: PMID 32194617, 29020004

11. 5 deoxyribos 5 ylhomocysteinase, EC 4.4.1.21
   H2O-H2O + S-Ribosyl-L-homocysteine => L-Homocysteine + D-Ribose  (cytosol)
   Genes: BZO99_RS02560
   Evidence: PMID 26970054, 25527553

12. O succinylhomoserine lyase elimination (reversible), EC 2.5.1.48, 4.2.99.9
   H2O-H2O + O-Succinyl-L-homoserine => 2-Oxobutanoate + H+ + Ammonium + Succinate  (cytosol)
   Genes: BZO99_RS10385
   Evidence: PMID 29147021

Subsystem: Amino Acid Metabolism: Cysteine Metabolism